One subsystem of iEco1301_UTI89 (laurashub/BMI206IndividualProject), a genome-scale metabolic model of an organism or community that the file does not name: 20 reactions and 22 genes.

1. Alanyl-tRNA synthetase, EC 6.1.1.7
   L-Alanine + ATP + tRNA(Ala) → L-Alanyl-tRNA(Ala) + AMP + Diphosphate  (cytosol)
   Genes: UTI89_C3090

2. Arginyl-tRNA synthetase, EC 6.1.1.19
   L-Arginine + ATP + tRNA(Arg) → AMP + L-Arginyl-tRNA(Arg) + Diphosphate  (cytosol)
   Genes: UTI89_C2101

3. Asparaginyl-tRNA synthetase, EC 6.1.1.22
   L-Asparagine + ATP + tRNA(Asn) → AMP + L-Asparaginyl-tRNA(Asn) + Diphosphate  (cytosol)
   Genes: UTI89_C1009

4. Aspartyl-tRNA synthetase, EC 6.1.1.12
   L-Aspartate + ATP + tRNA(Asp) → AMP + L-Aspartyl-tRNA(Asp) + Diphosphate  (cytosol)
   Genes: UTI89_C2091

5. Cysteinyl-tRNA synthetase, EC 6.1.1.16
   ATP + L-Cysteine + tRNA(Cys) → AMP + L-Cysteinyl-tRNA(Cys) + Diphosphate  (cytosol)
   Genes: UTI89_C0557

6. Glutaminyl-tRNA synthetase, EC 6.1.1.18
   ATP + L-Glutamine + tRNA(Gln) → AMP + L-Glutaminyl-tRNA(Gln) + Diphosphate  (cytosol)
   Genes: UTI89_C0689

7. Glycyl-tRNA synthetase, EC 6.1.1.14
   ATP + Glycine + tRNA(Gly) → AMP + Glycyl-tRNA(Gly) + Diphosphate  (cytosol)
   Genes: UTI89_C4137 and UTI89_C4138

8. Histidyl-tRNA synthetase, EC 6.1.1.21
   ATP + L-Histidine + tRNA(His) → AMP + L-Histidyl-tRNA(His) + Diphosphate  (cytosol)
   Genes: UTI89_C2868

9. Isoleucyl-tRNA synthetase, EC 6.1.1.5
   ATP + L-Isoleucine + tRNA(Ile) → AMP + L-Isoleucyl-tRNA(Ile) + Diphosphate  (cytosol)
   Genes: UTI89_C0028

10. Leucyl-tRNA synthetase, EC 6.1.1.4
   ATP + L-Leucine + tRNA(Leu) → AMP + L-Leucyl-tRNA(Leu) + Diphosphate  (cytosol)
   Genes: UTI89_C0649

11. Lysyl-tRNA synthetase, EC 6.1.1.6
   ATP + L-Lysine + tRNA(Lys) → AMP + L-Lysine-tRNA (Lys) + Diphosphate  (cytosol)
   Genes: (UTI89_C3311) or (UTI89_C4767)

12. Methionyl-tRNA synthetase, EC 6.1.1.10
   ATP + L-Methionine + tRNA(Met) → AMP + L-Methionyl-tRNA (Met) + Diphosphate  (cytosol)
   Genes: UTI89_C2416

13. Methionyl-tRNA formyltransferase, EC 2.1.2.9
   10-Formyltetrahydrofolate + L-Methionyl-tRNA (Met) → N-Formylmethionyl-tRNA + H+ + 5,6,7,8-Tetrahydrofolate  (cytosol)
   Genes: UTI89_C3771

14. Phenylalanyl-tRNA synthetase, EC 6.1.1.20
   ATP + L-Phenylalanine + tRNA(Phe) → AMP + L-Phenylalanyl-tRNA(Phe) + Diphosphate  (cytosol)
   Genes: UTI89_C1925 and UTI89_C1926

15. Prolyl-tRNA synthetase, EC 6.1.1.15
   ATP + L-Proline + tRNA(Pro) → AMP + Diphosphate + L-Prolyl-tRNA(Pro)  (cytosol)
   Genes: UTI89_C0210

16. Seryl-tRNA synthetase, EC 6.1.1.11
   ATP + L-Serine + tRNA(Ser) → AMP + Diphosphate + L-Seryl-tRNA(Ser)  (cytosol)
   Genes: UTI89_C0915

17. Seryl-tRNA synthetase (selenocystein), EC 6.1.1.11
   ATP + L-Serine + tRNA(SeCys) → AMP + Diphosphate + Unnamed7  (cytosol)
   Genes: UTI89_C0915

18. selenocysteine synthase, EC 2.9.1.1
   Selenophosphate + Unnamed7 → H+ + Phosphate + L-Selenocysteinyl-tRNA(Sec)  (cytosol)
   Genes: UTI89_C4174

19. Threonyl-tRNA synthetase, EC 6.1.1.3
   ATP + L-Threonine + tRNA(Thr) → AMP + Diphosphate + L-Threonyl-tRNA(Thr)  (cytosol)
   Genes: UTI89_C1931

20. Tryptophanyl-tRNA synthetase, EC 6.1.1.2
   ATP + tRNA(Trp) + L-Tryptophan → AMP + Diphosphate + L-Tryptophanyl-tRNA(Trp)  (cytosol)
   Genes: UTI89_C3916

Genes: UTI89_C3090, UTI89_C2101, UTI89_C1009, UTI89_C2091, UTI89_C0557, UTI89_C3771, UTI89_C0689, UTI89_C4137, UTI89_C4138, UTI89_C2868, UTI89_C0028, UTI89_C0649, UTI89_C3311, UTI89_C4767, UTI89_C2416, UTI89_C1925, UTI89_C1926, UTI89_C0210, UTI89_C4174, UTI89_C0915, UTI89_C1931, UTI89_C3916

Subsystem: tRNA Charging